Gut microbiome atlas model msp_0285: Pentose and glucuronate interconversions
Organism: [Clostridium] sp. CAG:217 / Clostridiales bacterium CIM:MAG 317 1 (metagenomic species pangenome msp_0285)
21 reactions.
The model file names no subsystems; reactions are grouped by the subsystem or pathway that their identifiers have in BiGG, VMH, KEGG or MetaCyc, so a group may be only a fragment of its pathway.

1. 2,5-dioxopentanoate:NADP+ 5-oxidoreductase, EC 1.2.1.26
   H2O + NADP + 2,5-Dioxopentanoate => NADPH + 2-Oxoglutarate + 2 H+  (cytosol)

2. UTP:alpha-D-glucose-1-phosphate uridylyltransferase, EC 2.7.7.9
   UTP + Glucose-1-phosphate <=> PPi + UDP-glucose  (cytosol)

3. UDPglucose:NAD+ oxidoreductase, EC 1.1.1.22
   H2O + 2 NAD + UDP-glucose => 2 NADH + 3 H+ + UDPglucuronate  (cytosol)

4. D-xylose:NADP+ 1-oxidoreductase, EC 1.1.1.179
   NADP + Xylose <=> NADPH + H+ + D-Xylonolactone  (cytosol)

5. D-Ribitol-5-phosphate:NADP+ 2-oxidoreductase, EC 1.1.1.137
   NADP + Ribitol 5-phosphate <=> NADPH + H+ + D-Ribulose5-phosphate  (cytosol)

6. D-Altronate hydro-lyase, EC 4.2.1.7
   D-Altronate => H2O + 2-keto-3-deoxygluconate  (cytosol)

7. ATP:D-xylulose 5-phosphotransferase, EC 2.7.1.17
   ATP + D-Lyxulose => ADP + D-Xylulose5-phosphate  (cytosol)

8. L-ribulose-5-phosphate 4-epimerase, EC 5.1.3.4
   L-ribulose-5-phosphate <=> D-Xylulose5-phosphate  (cytosol)

9. L-Arabinose ketol-isomerase, EC 5.3.1.4
   L-Arabinose <=> L-Ribulose  (cytosol)

10. ATP:L-ribulose 5-phosphotransferase, EC 2.7.1.16
   ATP + L-Ribulose => ADP + L-ribulose-5-phosphate  (cytosol)

11. ATP:L-rhamnulose 1-phosphotransferase, EC 2.7.1.5
   ATP + L-Lyxulose <=> ADP + L-Xylulose 1-phosphate  (cytosol)

12. D-Altronate:NAD+ 3-oxidoreductase, EC 1.1.1.58
   NAD + D-Altronate <=> NADH + H+ + D-Tagaturonate  (cytosol)

13. D-Galacturonate ketol-isomerase, EC 5.3.1.12
   D-Galacturonate <=> D-Tagaturonate  (cytosol)

14. CTP:D-ribitol-5-phosphate cytidylyltransferase, EC 2.7.7.40
   CTP + Ribitol 5-phosphate <=> PPi + CDP-ribitol  (cytosol)

15. D-mannonate hydro-lyase, EC 4.2.1.8
   D-Mannonate => H2O + 2-keto-3-deoxygluconate  (cytosol)

16. D-arabinitol:NADP+ oxidoreductase, EC 1.1.1.287
   NADPH + H+ + D-Lyxulose => NADP + D-Lyxitol  (cytosol)

17. D-arabinitol:NADP+ oxidoreductase, EC 1.1.1.287
   NADP + D-Lyxitol <=> NADPH + H+ + D-Ribulose  (cytosol)

18. ATP:D-ribulose 5-phosphotransferase, EC 2.7.1.16, 2.7.1.47
   ATP + D-Ribulose => ADP + D-Ribulose5-phosphate  (cytosol)

19. rxn05122, EC 3.2.1.67
   H2O + Digalacturonate => 2 D-Galacturonate  (cytosol)

20. beta-D-Glucuronoside glucuronosohydrolase, EC 3.2.1.31
   H2O + Glucuronide => Alcohol + Glucuronate  (cytosol)

21. D-Glucuronate ketol-isomerase, EC 5.3.1.12
   Glucuronate <=> D-Fructuronate  (cytosol)